community_model_Steady_com (Aruldoss-Immanuel/Community_model): gamma-butyrobetaine degradation I
Organism: Lactiplantibacillus plantarum WCFS1
1 reaction.
The model file names no subsystems; reactions are grouped by the subsystem or pathway that their identifiers have in BiGG, VMH, KEGG or MetaCyc, so a group may be only a fragment of its pathway.

Boundary reactions, extracellular space, leaves the system: Gamma-butyrobetaine.